Lipoic acid metabolism in Burkholderia pseudomallei (strain K96243)
Subsystem of Path2Models BMID000000140700, a genome-scale metabolic model of Burkholderia pseudomallei (strain K96243). It holds 4 reactions and 2 genes.
The model assigns no subsystems; reactions are grouped by the KEGG pathway of their KEGG reaction, so a group may be only a fragment of its pathway. Arrows are two-way because the pipeline did not curate directions.

1. protein N6-(octanoyl)lysine:sulfur sulfurtransferase (MNXR60506_i), EC 2.8.1.8
   2 5'-deoxyadenosine + 2 L-methionine zwitterion + a [lipoyl-carrier protein] N6-lipoyl-L-lysine ⇌ 2 S-adenosyl-L-methionine + Protein N6-(octanoyl)lysine + 2 a sulfur acceptor  (intracellular)
   Genes: BPSL0414

2. octanoyl-[acp]:protein N6-octanoyltransferase (MNXR48828_i), EC 2.3.1.181
   apoprotein + octanoyl-[acyl-carrier protein] ⇌ Protein N6-(octanoyl)lysine + holo-[acyl-carrier protein]  (intracellular)
   Genes: BPSL0413

3. lipoyl-[acp]:protein N6-lipoyltransferase (MNXR60508_i), EC 2.3.1.181
   holo-[acyl-carrier protein] + a [lipoyl-carrier protein] N6-lipoyl-L-lysine ⇌ Lipoyl-[acp] + apoprotein  (intracellular)
   Genes: BPSL0413

4. octanoyl-[acp]:sulfur sulfurtransferase (MNXR60507_i), EC 2.8.1.8
   2 5'-deoxyadenosine + 2 L-methionine zwitterion + Lipoyl-[acp] ⇌ 2 S-adenosyl-L-methionine + 2 a sulfur acceptor + octanoyl-[acyl-carrier protein]  (intracellular)
   Genes: BPSL0414